Drug metabolism in Homo sapiens (part 1 of 4)
Subsystem of blankName (saracardoso/Metabolic_Models), a genome-scale metabolic model of Homo sapiens. It holds 572 reactions and 55 genes.

1. uptake of 1-OH-midazolam-glucuronide into hepatocytes (MAR12336)
   1'-OH-midazolam-glucuronide [extracellular] => 1'-OH-midazolam-glucuronide [cytosol]
   Evidence: PMID 17498391 Closed in the default model.

2. beta oxidation of 3-S-hydroxy-pravastatin-CoA to tatranor-CoA derivative in hepatocytes, mitochondria (MAR12371), EC 1.3.99.-, 4.2.1.17, 1.1.1.211, 2.3.1.16
   2 CoA + 2 FAD + 2 H2O + 2 NAD+ + 3'-S-hydroxy-pravastatin-CoA => 2 acetyl-CoA + 2 FADH2 + 2 H+ + 2 NADH + O2 + 3'-S-hydroxy-pravastatin-tetranor-CoA  (mitochondria)
   Genes: ACADVL or HADHA or HADHB
   Evidence: PMID 1680649 Closed in the default model.

3. 3HPVSTETCOAitm (MAR12897)
   3'-S-hydroxy-pravastatin-tetranor-CoA [mitochondria] => 3'-S-hydroxy-pravastatin-tetranor-CoA [cytosol] Closed in the default model.

4. 3HPVSTEThc (MAR12992)
   H2O + 3'-S-hydroxy-pravastatin-tetranor-CoA => CoA + H+ + 3'-S-hydroxy-pravastatin-tetranor  (cytosol) Closed in the default model.

5. efflux of 3-S-hydroxy-pravastatin-tetranor into bile (MAR12373)
   ATP [cytosol] + H2O [cytosol] + 3'-S-hydroxy-pravastatin-tetranor [cytosol] => ADP [cytosol] + H+ [cytosol] + Pi [cytosol] + 3'-S-hydroxy-pravastatin-tetranor [extracellular]
   Genes: ABCC2 or ABCB11 or ABCG2
   Evidence: PMID 16714062, 17177112 Closed in the default model.

6. exit of 3-S-hydroxy-pravastatin-tetranor into hepatic vein (MAR12374)
   3'-S-hydroxy-pravastatin-tetranor [cytosol] => 3'-S-hydroxy-pravastatin-tetranor [extracellular]
   Evidence: PMID 1680649, 11192473, 9804052, 16714062, 18563955 Closed in the default model.

7. formation of 3-methoxy-acetaminophen in hepatocytes (MAR12386)
   SAM + 3-hydroxy-acetaminophen => H+ + SAH + 3-methoxy-acetaminophen  (cytosol)
   Evidence: PMID 6705983, 3936286, 12418493 Closed in the default model.

8. sulphation of 3-methoxy-acetaminophen in hepatocytes (MAR12836)
   PAPS + SAH + 3-methoxy-acetaminophen => PAP + SAM + sulphate-conjugate-3-methoxy-acetaminophen  (cytosol)
   Evidence: PMID 1026559, 11215692 Closed in the default model.

9. efflux of sulphate-conjugate-3-methoxy-acetaminophen into hepatic vein (MAR12837)
   ATP [cytosol] + H2O [cytosol] + sulphate-conjugate-3-methoxy-acetaminophen [cytosol] => ADP [cytosol] + H+ [cytosol] + Pi [cytosol] + sulphate-conjugate-3-methoxy-acetaminophen [extracellular]
   Evidence: PMID 1026559, 11215692 Closed in the default model.

10. 3MEACMPitr (MAR12901)
   3-methoxy-acetaminophen [cytosol] => 3-methoxy-acetaminophen [endoplasmic reticulum] Closed in the default model.

11. glucuronidation of 3-methoxy-acetaminophen in hepatocytes (MAR12728), EC 2.4.1.17
   SAH + UDP-glucuronate + 3-methoxy-acetaminophen => SAM + UDP + glucuronide-conjugate of 3-methoxy-acetaminophen  (endoplasmic reticulum)
   Genes: UGT1A6 or UGT1A9 or UGT1A1
   Evidence: PMID 1026559, 11215692 Closed in the default model.

12. efflux of 3-OH-acetaminophen into hepatic vein (MAR12388)
   ATP [cytosol] + H2O [cytosol] + 3-hydroxy-acetaminophen [cytosol] => ADP [cytosol] + H+ [cytosol] + Pi [cytosol] + 3-hydroxy-acetaminophen [extracellular]
   Evidence: PMID 1026559, 11215692 Closed in the default model.

13. oxidation of 3-alpha-iso-pravastatin to 5,6-epoxy-3-alpha-iso-pravastatin in hepatocytes (MAR12409), EC 1.14.13.-
   H+ + NADPH + O2 + 3-alpha-iso-pravastatin => H2O + NADP+ + 5,6-epoxy-3-alpha-iso-pravastatin  (endoplasmic reticulum)
   Genes: CYP3A4
   Evidence: PMID 9929499, 1680649, 9804052, 11192474 Closed in the default model.

14. 56EPPVSitr (MAR12909)
   5,6-epoxy-3-alpha-iso-pravastatin [endoplasmic reticulum] => 5,6-epoxy-3-alpha-iso-pravastatin [cytosol] Closed in the default model.

15. efflux of 5,6-epoxy-3-alpha-iso-pravastatin into bile (MAR12410)
   ATP [cytosol] + H2O [cytosol] + 5,6-epoxy-3-alpha-iso-pravastatin [cytosol] => ADP [cytosol] + H+ [cytosol] + Pi [cytosol] + 5,6-epoxy-3-alpha-iso-pravastatin [extracellular]
   Genes: ABCC2 or ABCB11 or ABCG2
   Evidence: PMID 16714062, 17177112 Closed in the default model.

16. exit of 5,6-epoxy-3-alpha-iso-pravastatin into hepatic vein (MAR12411)
   5,6-epoxy-3-alpha-iso-pravastatin [cytosol] => 5,6-epoxy-3-alpha-iso-pravastatin [extracellular]
   Evidence: PMID 1680649, 11192473, 9804052, 16714062, 18563955 Closed in the default model.

17. exit of 5-hydroxy-fluvastatin-glucuronide into hepatic vein for excretion in urine (MAR12413)
   5-hydroxy-fluvastatin-glucuronide [cytosol] => 5-hydroxy-fluvastatin-glucuronide [extracellular]
   Evidence: PMID 8104114, 11368292 Closed in the default model.

18. conversion of 6-beta-carboxy simvastatin lactone to acid form (MAR12425), EC 3.1.1.2
   H2O + 6'-beta-carboxy-simvastatin-lactone form => H+ + 6'-beta-carboxy-simvastatin-acid form  (cytosol)
   Genes: PON3
   Evidence: PMID 1976071, 9321523 Closed in the default model.

19. efflux of 6-beta-carboxy-simvastatin-acid form into bile (MAR12426)
   ATP [cytosol] + H2O [cytosol] + 6'-beta-carboxy-simvastatin-acid form [cytosol] => ADP [cytosol] + H+ [cytosol] + Pi [cytosol] + 6'-beta-carboxy-simvastatin-acid form [extracellular] Closed in the default model.

20. uptake of 6-beta-hydroxy-lovastatin by hepatocytes (MAR12433)
   6'-beta-hydroxy-lovastatin lactone form [extracellular] => 6'-beta-hydroxy-lovastatin lactone form [cytosol]
   Evidence: PMID 16714062, 19785645 Closed in the default model.

21. conversion of lactone form of 6-beta-hydroxy-lovastatin to acid form (MAR12432), EC 3.1.1.2
   H2O + 6'-beta-hydroxy-lovastatin lactone form => H+ + 6'-beta-hydroxy-lovastatin-acid form  (cytosol)
   Genes: PON3
   Evidence: PMID 7905377 Closed in the default model.

22. acid catalyzed rearrangement of 6-beta-hydroxy-lovastatin-acid form (MAR12753)
   6'-beta-hydroxy-lovastatin-acid form => 3'-hydroxy-iso-delta-4',5'-hydroxy acid form of lovastatin  (cytosol)
   Evidence: PMID 7905377 Closed in the default model.

23. release of 3-hydroxy-iso-delta-4,5-hydroxy acid form of lovastatin into bile (MAR12754)
   ATP [cytosol] + H2O [cytosol] + 3'-hydroxy-iso-delta-4',5'-hydroxy acid form of lovastatin [cytosol] => ADP [cytosol] + H+ [cytosol] + Pi [cytosol] + 3'-hydroxy-iso-delta-4',5'-hydroxy acid form of lovastatin [extracellular]
   Genes: ABCB1 Closed in the default model.

24. conversion of 6-beta-hydroxy-methyl simvastatin lactone to acid form (MAR12434), EC 3.1.1.2
   H2O + 6'-beta-hydroxy-methyl-simvastatin-lactone form => H+ + 6'-beta-hydroxy-methyl-simvastatin-acid form  (cytosol)
   Genes: PON3
   Evidence: PMID 1976071, 9321523 Closed in the default model.

25. efflux of 6-beta-hydroxy-methyl-simvastatin-acid into bile (MAR12435)
   ATP [cytosol] + H2O [cytosol] + 6'-beta-hydroxy-methyl-simvastatin-acid form [cytosol] => ADP [cytosol] + H+ [cytosol] + Pi [cytosol] + 6'-beta-hydroxy-methyl-simvastatin-acid form [extracellular] Closed in the default model.

26. uptake of 6-exomethylene-lovastatin by hepatocytes (MAR12442)
   6'-exomethylene-lovastatin lactone form [extracellular] => 6'-exomethylene-lovastatin lactone form [cytosol]
   Evidence: PMID 16714062, 19785645 Closed in the default model.

27. conversion of lactone form of 6-exomethylene-lovastatin to acid form (MAR12440), EC 3.1.1.2
   H2O + 6'-exomethylene-lovastatin lactone form => H+ + 6'-exomethylene-lovastatin-acid form  (cytosol)
   Genes: PON3
   Evidence: PMID 9929499, 15772423, 1929403 Closed in the default model.

28. release of 6-exomethylene-lovastatin-acid form into bile (MAR12441)
   ATP [cytosol] + H2O [cytosol] + 6'-exomethylene-lovastatin-acid form [cytosol] => ADP [cytosol] + H+ [cytosol] + Pi [cytosol] + 6'-exomethylene-lovastatin-acid form [extracellular]
   Genes: ABCB1 Closed in the default model.

29. exit of 6-hydroxy-fluvastatin-glucuronide into hepatic vein for excretion in urine (MAR12445)
   6-hydroxy-fluvastatin-glucuronide [cytosol] => 6-hydroxy-fluvastatin-glucuronide [extracellular]
   Evidence: PMID 8104114, 11368292 Closed in the default model.

30. efflux of 6-hydroxy-fluvastatin into bile for excretion into faeces (MAR12447)
   ATP [cytosol] + H2O [cytosol] + 6-hydroxy-fluvastatin [cytosol] => ADP [cytosol] + H+ [cytosol] + Pi [cytosol] + 6-hydroxy-fluvastatin [extracellular] Closed in the default model.

31. oxidation of 3-alpha-iso-pravastatin to 7-hydroxy-3-alpha-iso-pravastatin in hepatocytes (MAR12457), EC 1.14.13.-
   H+ + NADPH + O2 + 3-alpha-iso-pravastatin => H2O + NADP+ + 7-hydroxy-3-alpha-iso-pravastatin  (endoplasmic reticulum)
   Genes: CYP3A4
   Evidence: PMID 9929499, 1680649, 9804052, 11192474 Closed in the default model.

32. 7HPVSitr (MAR12925)
   7-hydroxy-3-alpha-iso-pravastatin [endoplasmic reticulum] => 7-hydroxy-3-alpha-iso-pravastatin [cytosol] Closed in the default model.

33. efflux of 7-hydroxy-3-alpha-iso-pravastatin into bile (MAR12458)
   ATP [cytosol] + H2O [cytosol] + 7-hydroxy-3-alpha-iso-pravastatin [cytosol] => ADP [cytosol] + H+ [cytosol] + Pi [cytosol] + 7-hydroxy-3-alpha-iso-pravastatin [extracellular]
   Genes: ABCC2 or ABCB11 or ABCG2
   Evidence: PMID 16714062, 17177112 Closed in the default model.

34. exit of 7-hydroxy-3-alpha-iso-pravastatin into hepatic vein (MAR12459)
   7-hydroxy-3-alpha-iso-pravastatin [cytosol] => 7-hydroxy-3-alpha-iso-pravastatin [extracellular]
   Evidence: PMID 1680649, 11192473, 9804052, 16714062, 18563955 Closed in the default model.

35. uptake of allopurinol by the enterocytes (MAR12460)
   H+ [extracellular] + allopurinol [extracellular] => H+ [cytosol] + allopurinol [cytosol]
   Genes: SLC28A3
   Evidence: PMID 17655371 Closed in the default model.

36. oxidation of allopurinol to oxypurinol in hepatocytes (MAR12472), EC 1.17.3.2, 1.2.3.1
   H2O + O2 + allopurinol => H2O2 + oxypurinol  (cytosol)
   Genes: AOX1 or XDH
   Evidence: PMID 17655371

37. conjugation of oxypurinol to oxypurinol-1-riboside (MAR12802)
   oxypurinol + udp-ribose => H+ + UDP + oxypurinol-1-riboside  (cytosol)
   Evidence: PMID 17655371 Closed in the default model.

38. release of oxypurinol-1-riboside into hepatic vein (MAR12804)
   oxypurinol-1-riboside [cytosol] => oxypurinol-1-riboside [extracellular]
   Evidence: PMID 17655371 Closed in the default model.

39. conjugation of oxypurinol to oxypurinol-7-riboside (MAR12803)
   oxypurinol + udp-ribose => H+ + UDP + oxypurinol-7-riboside  (cytosol)
   Evidence: PMID 17655371 Closed in the default model.

40. release of oxypurinol-7-riboside into hepatic vein (MAR12805)
   oxypurinol-7-riboside [cytosol] => oxypurinol-7-riboside [extracellular]
   Evidence: PMID 17655371 Closed in the default model.

41. release of oxypurinol into portal blood (MAR12807)
   H+ [cytosol] + oxypurinol [cytosol] <=> H+ [extracellular] + oxypurinol [extracellular]
   Evidence: PMID 17655371

42. uptake of oxypurinol by hepatocytes (MAR12806)
   oxypurinol [extracellular] => oxypurinol [cytosol]
   Genes: SLC22A7
   Evidence: PMID 17655371 Closed in the default model.

43. uptake of allopurinol by the hepatocytes (MAR12473)
   allopurinol [extracellular] <=> allopurinol [cytosol]
   Genes: SLC22A7
   Evidence: PMID 17655371

44. uptake of allopurinol by the enterocytes (MAR12471)
   Na+ [extracellular] + allopurinol [extracellular] => Na+ [cytosol] + allopurinol [cytosol]
   Genes: SLC28A2 or SLC28A1 or SLC28A3
   Evidence: PMID 14625347, 17722647 Closed in the default model.

45. efflux of AM1Ac-cyclosporine into hepatic vein (MAR12480)
   AM1Ac (cyclosporine) [cytosol] => AM1Ac (cyclosporine) [extracellular]
   Evidence: PMID 1788988, 8361996, 8595701, 3276417 Closed in the default model.

46. efflux of AM1c-glucuronide into bile (MAR12496)
   ATP [cytosol] + H2O [cytosol] + AM1c-glucuronide (cyclosporine) [cytosol] => ADP [cytosol] + H+ [cytosol] + Pi [cytosol] + AM1c-glucuronide (cyclosporine) [extracellular]
   Evidence: PMID 8361996, 8595701, 3276417, 1788988 Closed in the default model.

47. release of S-carboxy ibuprofen glucuronide into hepatic vein (MAR12526)
   S-carboxy ibuprofen glucuronide [cytosol] => S-carboxy ibuprofen glucuronide [extracellular]
   Evidence: PMID 9515184 Closed in the default model.

48. de-lactonization of cerivastatin-M31 to cerivastatin-M23 in hepatocytes (MAR12561)
   H+ + H2O + SAH + cerivastatin-M31 => SAM + cerivastatin-M23  (cytosol)
   Evidence: PMID 9172950, 11950779, 15801541 Closed in the default model.

49. efflux of cerivastatin-M23 into bile (MAR12545)
   ATP [cytosol] + H2O [cytosol] + cerivastatin-M23 [cytosol] => ADP [cytosol] + H+ [cytosol] + Pi [cytosol] + cerivastatin-M23 [extracellular]
   Genes: ABCG2 Closed in the default model.

50. exit of cerivastatin-M23 into hepatic vein (MAR12546)
   cerivastatin-M23 [cytosol] => cerivastatin-M23 [extracellular]
   Evidence: PMID 10976657 Closed in the default model.

51. exit of deoxy-fluvastatin-dinor into hepatic vein for excretion in urine (MAR12563)
   deoxy-fluvastatin-dinor [cytosol] => deoxy-fluvastatin-dinor [extracellular]
   Evidence: PMID 8104114, 11368292 Closed in the default model.

52. efflux of N-desisopropyl-fluvastatin into bile for excretion into faeces (MAR12565)
   ATP [cytosol] + H2O [cytosol] + N-desisopropyl-fluvastatin [cytosol] => ADP [cytosol] + H+ [cytosol] + Pi [cytosol] + N-desisopropyl-fluvastatin [extracellular] Closed in the default model.

53. efflux of 31-O-Desmethyl,19-Hydroxy,37, 39-Epoxy-tacrolimus into bile (MAR12573)
   ATP [cytosol] + H2O [cytosol] + 31-O-Desmethyl,19-Hydroxy,37, 39-Epoxy-tacrolimus [cytosol] => ADP [cytosol] + H+ [cytosol] + Pi [cytosol] + 31-O-Desmethyl,19-Hydroxy,37, 39-Epoxy-tacrolimus [extracellular]
   Evidence: PMID 10348790, 17965516, 12190331, 7534100 Closed in the default model.

54. exit of 31-O-Desmethyl,19-Hydroxy,37, 39-Epoxy-tacrolimus into hepatic vein (MAR12574)
   31-O-Desmethyl,19-Hydroxy,37, 39-Epoxy-tacrolimus [cytosol] => 31-O-Desmethyl,19-Hydroxy,37, 39-Epoxy-tacrolimus [extracellular]
   Evidence: PMID 10348790, 17965516, 12190331, 7534100 Closed in the default model.

55. exit of des-isopropyl-dihydro-fluvastatin-tetranor-glucuronide into hepatic vein for excretion in urine (MAR12722)
   des-isopropyl-dihydro-fluvastatin-tetranor-glucuronide [cytosol] => des-isopropyl-dihydro-fluvastatin-tetranor-glucuronide [extracellular]
   Evidence: PMID 8104114, 11368292 Closed in the default model.

56. exit of des-isopropyl-dihydro-fluvastatin-tetranor into hepatic vein for excretion in urine (MAR12723)
   des-isopropyl-dihydro-fluvastatin-tetranor [cytosol] => des-isopropyl-dihydro-fluvastatin-tetranor [extracellular]
   Evidence: PMID 8104114, 11368292 Closed in the default model.

57. efflux of glucuronide-conjugate of 3-methoxy-acetaminophen into hepatic vein (MAR12729)
   ATP [cytosol] + H2O [cytosol] + glucuronide-conjugate of 3-methoxy-acetaminophen [cytosol] => ADP [cytosol] + H+ [cytosol] + Pi [cytosol] + glucuronide-conjugate of 3-methoxy-acetaminophen [extracellular]
   Evidence: PMID 1026559, 11215692 Closed in the default model.

58. efflux of glucuronide-thiomethyl-acetaminophen conjugate into hepatic vein (MAR12733)
   ATP [cytosol] + H2O [cytosol] + glucuronide-thiomethyl-acetaminophen conjugate [cytosol] => ADP [cytosol] + H+ [cytosol] + Pi [cytosol] + glucuronide-thiomethyl-acetaminophen conjugate [extracellular]
   Evidence: PMID 1026559, 11215692 Closed in the default model.

59. uptake of ibuprofen-R into hepatocytes (MAR12742)
   urate [cytosol] + ibuprofen-R [extracellular] => urate [extracellular] + ibuprofen-R [cytosol]
   Evidence: PMID 9918568, 21389119, 10462545, 18309312, 12883891 Closed in the default model.

60. thioesterification of ibuprofen_R in hepatocytes (MAR12737), EC 6.2.1.3
   ATP + CoA + ibuprofen-R => AMP + PPi + ibuprofen-CoA-R form  (cytosol)
   Genes: ACSL1
   Evidence: PMID 10725307, 1859831, 8381432, 18988084 Closed in the default model.

61. chiral conversion of R to S form of iburpofen in hepatocytes (MAR12741), EC 5.1.99.4
   ibuprofen-CoA-R form => ibuprofen-CoA-S form  (cytosol)
   Genes: AMACR
   Evidence: PMID 8381432, 19949916 Closed in the default model.

62. hydrolysis of ibuprofen-CoA in hepatocytes (MAR12744), EC 3.1.2.2, 3.1.2.27, 3.1.2.-
   H2O + ibuprofen-CoA-S form => CoA + H+ + ibuprofen-S  (cytosol)
   Genes: ACOT8 or ACOT2 or ACOT11 or ACOT4
   Evidence: PMID 9299485 Closed in the default model.

63. biliary excretion of ibuprofen from hepatocytes (MAR12750)
   ATP [cytosol] + H2O [cytosol] + ibuprofen-S [cytosol] => ADP [cytosol] + H+ [cytosol] + Pi [cytosol] + ibuprofen-S [extracellular]
   Evidence: PMID 20032540 Closed in the default model.

64. uptake of ibuprofen-S into hepatocytes (MAR12751)
   urate [cytosol] + ibuprofen-S [extracellular] => urate [extracellular] + ibuprofen-S [cytosol]
   Evidence: PMID 9918568, 21389119, 10462545, 18309312, 12883891 Closed in the default model.

65. IBUP_Sitr (MAR12956)
   ibuprofen-S [cytosol] => ibuprofen-S [endoplasmic reticulum] Closed in the default model.

66. glucuronidation of ibuprofen in hepatocytes (MAR12736), EC 2.4.1.17
   UDP-glucuronate + ibuprofen-S => UDP + ibuprofen acyl glucuronide  (endoplasmic reticulum)
   Genes: UGT2B7 or UGT1A9 or UGT1A3
   Evidence: PMID 21862693, 11154740, 10836148, 20926620 Closed in the default model.

67. IBUPGLUCitr (MAR12957)
   ibuprofen acyl glucuronide [endoplasmic reticulum] => ibuprofen acyl glucuronide [cytosol] Closed in the default model.

68. release of iboprofen acyl glucuronides into the portal blood (MAR12735)
   ATP [cytosol] + H2O [cytosol] + ibuprofen acyl glucuronide [cytosol] => ADP [cytosol] + H+ [cytosol] + Pi [cytosol] + ibuprofen acyl glucuronide [extracellular]
   Evidence: PMID 19889793 Closed in the default model.

69. uptake of ibuprofen acyl glucuronide into hepatocytes (MAR12734)
   ibuprofen acyl glucuronide [extracellular] => ibuprofen acyl glucuronide [cytosol] Closed in the default model.

70. oxidation of S-ibuprofen to 1-hydroxy ibuprofen (MAR12746), EC 1.14.13.-
   H+ + NADPH + O2 + ibuprofen-S => H2O + NADP+ + 1-hydroxy S-ibuprofen  (endoplasmic reticulum)
   Genes: CYP2C9
   Evidence: PMID 12296989 Closed in the default model.

71. glucuronidation of 1-hydroxy ibuprofen (MAR12333), EC 2.4.1.17
   UDP-glucuronate + 1-hydroxy S-ibuprofen => UDP + 1-hydroxy S-ibuprofen-glucuronide  (endoplasmic reticulum)
   Genes: UGT2B7 or UGT1A9 or UGT1A3
   Evidence: PMID 9515184 Closed in the default model.

72. 1HIBUPGLUitr (MAR12882)
   1-hydroxy S-ibuprofen-glucuronide [endoplasmic reticulum] => 1-hydroxy S-ibuprofen-glucuronide [cytosol] Closed in the default model.

73. release of 1-hydroxy S-ibuprofen-glucuronide into hepatic vein (MAR12332)
   1-hydroxy S-ibuprofen-glucuronide [cytosol] => 1-hydroxy S-ibuprofen-glucuronide [extracellular]
   Evidence: PMID 9515184 Closed in the default model.

74. 1HIBUP_Sitr (MAR12881)
   1-hydroxy S-ibuprofen [endoplasmic reticulum] => 1-hydroxy S-ibuprofen [cytosol] Closed in the default model.

75. release of 1-hydroxy-ibuprofen into hepatic vein (MAR12334)
   1-hydroxy S-ibuprofen [cytosol] => 1-hydroxy S-ibuprofen [extracellular]
   Evidence: PMID 9515184 Closed in the default model.

76. oxidation of S-ibuprofen to 2-hydroxy-ibuprofen in heaptocytes (MAR12747), EC 1.14.13.-, 1.14.14.1
   H+ + NADPH + O2 + ibuprofen-S => H2O + NADP+ + 2-hydroxy-S-ibuprofen  (endoplasmic reticulum)
   Genes: CYP2C9 or CYP2C8 or CYP3A4 or CYP2C19
   Evidence: PMID 9296349, 12296989, 18787056 Closed in the default model.

77. glucuronidation of S-2-hydroxy ibuprofen (MAR12355), EC 2.4.1.17
   UDP-glucuronate + 2-hydroxy-S-ibuprofen => UDP + 2-hydroxy S-ibuprofen-glucuronide  (endoplasmic reticulum)
   Genes: UGT2B7 or UGT1A9 or UGT1A3
   Evidence: PMID 9515184 Closed in the default model.

78. 2HIBUPGLUC_Sitr (MAR12888)
   2-hydroxy S-ibuprofen-glucuronide [endoplasmic reticulum] => 2-hydroxy S-ibuprofen-glucuronide [cytosol] Closed in the default model.

79. release of 2-hydroxy S-ibuprofen-glucuronide into hepatic vein (MAR12353)
   2-hydroxy S-ibuprofen-glucuronide [cytosol] => 2-hydroxy S-ibuprofen-glucuronide [extracellular]
   Evidence: PMID 9515184 Closed in the default model.

80. 2HIBUP_Sitr (MAR12887)
   2-hydroxy-S-ibuprofen [endoplasmic reticulum] => 2-hydroxy-S-ibuprofen [cytosol] Closed in the default model.

81. release of S-2-hydroxy-ibuprofen into hepatic vein (MAR12356)
   2-hydroxy-S-ibuprofen [cytosol] => 2-hydroxy-S-ibuprofen [extracellular]
   Evidence: PMID 9515184 Closed in the default model.

82. oxidation of S-ibuprofen to 3-hydroxy-ibuprofen in heaptocytes (MAR12748), EC 1.14.13.-, 1.14.14.1
   H+ + NADPH + O2 + ibuprofen-S => H2O + NADP+ + 3-hydroxy S-ibuprofen  (endoplasmic reticulum)
   Genes: CYP2C9 or CYP2C8 or CYP3A4 or CYP2C19
   Evidence: PMID 9296349, 18787056 Closed in the default model.

83. glucuronidation of S-3-hydroxy ibuprofen (MAR12367), EC 2.4.1.17
   UDP-glucuronate + 3-hydroxy S-ibuprofen => UDP + 3-hydroxy S-ibuprofen-glucuronide  (endoplasmic reticulum)
   Genes: UGT2B7 or UGT1A9 or UGT1A3
   Evidence: PMID 9515184 Closed in the default model.

84. 3HIBUPGLUC_Sitr (MAR12892)
   3-hydroxy S-ibuprofen-glucuronide [endoplasmic reticulum] => 3-hydroxy S-ibuprofen-glucuronide [cytosol] Closed in the default model.

85. release of 3-hydroxy S-ibuprofen-glucuronide into hepatic vein (MAR12365)
   3-hydroxy S-ibuprofen-glucuronide [cytosol] => 3-hydroxy S-ibuprofen-glucuronide [extracellular]
   Evidence: PMID 9515184 Closed in the default model.

86. 3HIBUP_Sitr (MAR13022)
   3-hydroxy S-ibuprofen [endoplasmic reticulum] => 3-hydroxy S-ibuprofen [cytosol] Closed in the default model.

87. release of S-3-hydroxy-ibuprofen into hepatic vein (MAR12368)
   3-hydroxy S-ibuprofen [cytosol] => 3-hydroxy S-ibuprofen [extracellular]
   Evidence: PMID 9515184 Closed in the default model.

88. oxidation of S-3-hydroxy ibuprofen to S-carboxy ibuprofen (MAR12749), EC 1.14.13.-
   O2 + 3-hydroxy S-ibuprofen => H+ + H2O + S-carboxy ibuprofen  (cytosol)
   Genes: CYP2C9
   Evidence: PMID 9515184, 12296989, 9296349 Closed in the default model.

89. release of S-carboxy ibuprofen into hepatic vein (MAR12529)
   S-carboxy ibuprofen [cytosol] => S-carboxy ibuprofen [extracellular]
   Evidence: PMID 9515184 Closed in the default model.

90. CARIBUP_Sitr (MAR12936)
   S-carboxy ibuprofen [cytosol] => S-carboxy ibuprofen [endoplasmic reticulum] Closed in the default model.

91. glucuronidation of S-carboxy ibuprofen (MAR12528), EC 2.4.1.17
   UDP-glucuronate + S-carboxy ibuprofen => UDP + S-carboxy ibuprofen glucuronide  (endoplasmic reticulum)
   Genes: UGT2B7 or UGT1A9 or UGT1A3
   Evidence: PMID 9515184 Closed in the default model.

92. passive diffusion of ibuprofen_S (MAR12752)
   ibuprofen-S [extracellular] => ibuprofen-S [cytosol]
   Evidence: PMID 20726987 Closed in the default model.

93. taurine conjugation of S-ibuprofen (MAR12745)
   taurine + ibuprofen-CoA-S form => CoA + H+ + taurine conjugate of S-ibuprofen  (cytosol) Closed in the default model.

94. release of taurine conjugate of S-ibuprofen into hepatic vein (MAR12853)
   taurine conjugate of S-ibuprofen [cytosol] => taurine conjugate of S-ibuprofen [extracellular]
   Evidence: PMID 9515184 Closed in the default model.

95. IBUP_Ritr (MAR12955)
   ibuprofen-R [cytosol] => ibuprofen-R [endoplasmic reticulum] Closed in the default model.

96. oxidation of R-ibuprofen to 2-hydroxy-ibuprofen in heaptocytes (MAR12738), EC 1.14.13.-, 1.14.14.1
   H+ + NADPH + O2 + ibuprofen-R => H2O + NADP+ + 2-hydroxy-R-ibuprofen  (endoplasmic reticulum)
   Genes: CYP2C9 or CYP2C8 or CYP3A4 or CYP2C19
   Evidence: PMID 9296349, 18787056 Closed in the default model.

97. 2HIBUP_Ritr (MAR12886)
   2-hydroxy-R-ibuprofen [endoplasmic reticulum] => 2-hydroxy-R-ibuprofen [cytosol] Closed in the default model.

98. release of R-2-hydroxy-ibuprofen into hepatic vein (MAR12354)
   2-hydroxy-R-ibuprofen [cytosol] => 2-hydroxy-R-ibuprofen [extracellular]
   Evidence: PMID 9515184 Closed in the default model.

99. oxidation of R-ibuprofen to 3-hydroxy-ibuprofen in heaptocytes (MAR12739), EC 1.14.13.-, 1.14.14.1
   H+ + NADPH + O2 + ibuprofen-R => H2O + NADP+ + 3-hydroxy R-ibuprofen  (endoplasmic reticulum)
   Genes: CYP2C9 or CYP2C8 or CYP3A4 or CYP2C19
   Evidence: PMID 9296349, 18787056 Closed in the default model.

100. 3HIBUP_Ritr (MAR12891)
   3-hydroxy R-ibuprofen [endoplasmic reticulum] => 3-hydroxy R-ibuprofen [cytosol] Closed in the default model.

101. release of R-3-hydroxy-ibuprofen into hepatic vein (MAR12366)
   3-hydroxy R-ibuprofen [cytosol] => 3-hydroxy R-ibuprofen [extracellular]
   Evidence: PMID 9515184 Closed in the default model.

102. oxidation of R-3-hydroxy ibuprofen to R-carboxy ibuprofen (MAR12740), EC 1.14.13.-
   O2 + 3-hydroxy R-ibuprofen => H+ + H2O + R-carboxy ibuprofen  (cytosol)
   Genes: CYP2C9
   Evidence: PMID 9515184, 12296989, 9296349 Closed in the default model.

103. release of R-carboxy ibuprofen into hepatic vein (MAR12527)
   R-carboxy ibuprofen [cytosol] => R-carboxy ibuprofen [extracellular]
   Evidence: PMID 9515184 Closed in the default model.

104. passive diffusion of ibuprofen_R (MAR12743)
   ibuprofen-R [extracellular] => ibuprofen-R [cytosol]
   Evidence: PMID 20726987 Closed in the default model.

105. uptake of Losartan-E3174 into hepatocytes via diffusion (MAR12755)
   Losartan-E3174/ losartan-M6 [extracellular] => Losartan-E3174/ losartan-M6 [cytosol]
   Evidence: PMID 16029066 Closed in the default model.

106. efflux of Losartan-N1-glucuronide into hepatic vein (MAR12759)
   Losartan-N1-glucuronide [cytosol] => Losartan-N1-glucuronide [extracellular]
   Evidence: PMID 9918907, 16029066, 9518174, 1352222 Closed in the default model.

107. efflux of Losartan-M1 into hepatic vein (MAR12762)
   Losartan-M1 [cytosol] => Losartan-M1 [extracellular]
   Evidence: PMID 9918907, 16029066, 9518174, 1352222 Closed in the default model.

108. efflux of Losartan-M2 into hepatic vein (MAR12764)
   Losartan-M2 [cytosol] => Losartan-M2 [extracellular]
   Evidence: PMID 9918907, 16029066, 9518174, 1352222 Closed in the default model.

109. efflux of Losartan-M4 (glucuronide derivative) into hepatic vein (MAR12766)
   Losartan-M4 (glucuronide derivative) [cytosol] => Losartan-M4 (glucuronide derivative) [extracellular]
   Evidence: PMID 9918907, 16029066, 9518174, 1352222 Closed in the default model.

110. efflux of Losartan-M5 into hepatic vein (MAR12768)
   Losartan-M5 [cytosol] => Losartan-M5 [extracellular]
   Evidence: PMID 9918907, 16029066, 9518174, 1352222 Closed in the default model.

111. uptake of Losartan-N2-glucuronide / Losartan-M7 into hepatocytes via diffusion (MAR12769)
   Losartan-N2-glucuronide / Losartan-M7 [extracellular] => Losartan-N2-glucuronide / Losartan-M7 [cytosol]
   Evidence: PMID 16029066 Closed in the default model.

112. efflux of N-desmethyl-rosuvastatin into bile (MAR12793)
   ATP [cytosol] + H2O [cytosol] + N-desmethyl-rosuvastatin [cytosol] => ADP [cytosol] + H+ [cytosol] + Pi [cytosol] + N-desmethyl-rosuvastatin [extracellular]
   Genes: ABCG2 Closed in the default model.

113. oxidation of nifepine to nitropyridine metabolite in hepatocytes (MAR12801)
   NADP+ + nifedipine => H+ + NADPH + Nitropyridine metabolite of nifedipine  (cytosol)
   Evidence: PMID 3203042, 12814972, 3609112 Closed in the default model.

114. exit of nitropyridine metabolite of nifedipine into portal vein (MAR12799)
   Nitropyridine metabolite of nifedipine [cytosol] => Nitropyridine metabolite of nifedipine [extracellular]
   Evidence: PMID 3203042 Closed in the default model.

115. NFDNPYitr (MAR12971)
   Nitropyridine metabolite of nifedipine [cytosol] => Nitropyridine metabolite of nifedipine [endoplasmic reticulum] Closed in the default model.

116. demethylation of nitropyridine metabolite of nifedipine in hepatocytes (MAR12796)
   SAH + Nitropyridine metabolite of nifedipine => SAM + acid metabolite of nifedipine  (endoplasmic reticulum)
   Evidence: PMID 3203042, 12814972, 3609112 Closed in the default model.

117. oxidation of acid metabolite of nifedipine in hepatocytes (MAR12794), EC 1.14.13.-, 1.14.14.1
   H+ + NADPH + O2 + acid metabolite of nifedipine => H2O + NADP+ + hydroxy metabolite of nifedipine  (endoplasmic reticulum)
   Genes: CYP3A5 or CYP3A4
   Evidence: PMID 3203042, 12814972, 3609112 Closed in the default model.

118. NFDOHitr (MAR12972)
   hydroxy metabolite of nifedipine [endoplasmic reticulum] => hydroxy metabolite of nifedipine [cytosol] Closed in the default model.

119. lactonization of hydroxy metabolite of nifedipine in hepatocytes (MAR12797)
   H+ + hydroxy metabolite of nifedipine => H2O + lactone form of nifedipine  (cytosol)
   Evidence: PMID 3203042, 12814972, 3609112 Closed in the default model.

120. exit of lactone form of nifedipine into portal vein (MAR12798)
   lactone form of nifedipine [cytosol] => lactone form of nifedipine [extracellular]
   Evidence: PMID 3203042 Closed in the default model.

121. exit of hydroxy metabolite of nifedipine into portal vein (MAR12800)
   hydroxy metabolite of nifedipine [cytosol] => hydroxy metabolite of nifedipine [extracellular]
   Evidence: PMID 3203042 Closed in the default model.

122. NFDACitr (MAR12999)
   acid metabolite of nifedipine [endoplasmic reticulum] => acid metabolite of nifedipine [cytosol] Closed in the default model.

123. exit of acid metabolite of nifedipine into portal vein (MAR12795)
   acid metabolite of nifedipine [cytosol] => acid metabolite of nifedipine [extracellular]
   Evidence: PMID 3203042 Closed in the default model.

124. efflux of pitavastatin-M3 into bile (MAR12816)
   ATP [cytosol] + H2O [cytosol] + pitavastatin-M3 [cytosol] => ADP [cytosol] + H+ [cytosol] + Pi [cytosol] + pitavastatin-M3 [extracellular]
   Genes: ABCG2 Closed in the default model.

125. efflux of rosuvastatin-5S-lactone into bile (MAR12831)
   ATP [cytosol] + H2O [cytosol] + rosuvastatin-5S-lactone [cytosol] => ADP [cytosol] + H+ [cytosol] + Pi [cytosol] + rosuvastatin-5S-lactone [extracellular]
   Genes: ABCG2 Closed in the default model.

126. conversion of lactone to open acid form of rosuvastatin (MAR12832), EC 3.1.1.81
   2 H2O + rosuvastatin-5S-lactone => 2 H+ + rosuvastatin  (cytosol)
   Genes: PON3
   Evidence: PMID 14693307, 11256847, 22108655, 11950779, 15801541 Closed in the default model.

127. efflux of rosuvastatin by BCRP from the enterocytes into lumen (MAR12828)
   ATP [cytosol] + H2O [cytosol] + rosuvastatin [cytosol] => ADP [cytosol] + H+ [cytosol] + Pi [cytosol] + rosuvastatin [extracellular]
   Genes: ABCG2 Closed in the default model.

128. uptake of rosuvastatin by enterocytes (MAR12835)
   HCO3- [cytosol] + rosuvastatin [extracellular] => HCO3- [extracellular] + rosuvastatin [cytosol]
   Genes: SLCO1A2 or SLCO2B1 Closed in the default model.

129. uptake of atorvastatin by enterocytes (MAR12510)
   HCO3- [cytosol] + atorvastatin-acid [extracellular] <=> HCO3- [extracellular] + atorvastatin-acid [cytosol]
   Genes: SLCO2B1

130. uptake of pravastatin by enterocytes (MAR12826)
   HCO3- [cytosol] + pravastatin [extracellular] <=> HCO3- [extracellular] + pravastatin [cytosol]
   Genes: SLCO2B1
   Evidence: PMID 12724351

131. isomerization of pravastatin to 3-alpha-iso-pravastatin in hepatocytes (MAR12382)
   pravastatin => 3-alpha-iso-pravastatin  (cytosol)
   Evidence: PMID 9929499, 1680649, 11192473, 9804052 Closed in the default model.

132. efflux of 3-alpha-iso-pravastatin into bile (MAR12383)
   ATP [cytosol] + H2O [cytosol] + 3-alpha-iso-pravastatin [cytosol] => ADP [cytosol] + H+ [cytosol] + Pi [cytosol] + 3-alpha-iso-pravastatin [extracellular]
   Genes: ABCC2 or ABCB11 or ABCG2
   Evidence: PMID 16714062, 17177112 Closed in the default model.

133. uptake of 3-alpha-iso-pravastatin by hepatocytes (MAR12385)
   HCO3- [cytosol] + 3-alpha-iso-pravastatin [extracellular] => HCO3- [extracellular] + 3-alpha-iso-pravastatin [cytosol]
   Genes: SLCO1B1 or SLCO2B1
   Evidence: PMID 17177112 Closed in the default model.

134. 3-alpha-iso-pravastatin exit into portal blood (MAR12384)
   3-alpha-iso-pravastatin [cytosol] => 3-alpha-iso-pravastatin [extracellular]
   Evidence: PMID 11192473 Closed in the default model.

135. isomerization of pravastatin to 6-epi-pravastatin in hepatocytes (MAR12430)
   pravastatin => 6-epipravastatin  (cytosol)
   Evidence: PMID 9929499, 1680649, 11192473, 9804052 Closed in the default model.

136. efflux of 6-epipravastatin into bile (MAR12428)
   ATP [cytosol] + H2O [cytosol] + 6-epipravastatin [cytosol] => ADP [cytosol] + H+ [cytosol] + Pi [cytosol] + 6-epipravastatin [extracellular]
   Genes: ABCC2 or ABCB11 or ABCG2
   Evidence: PMID 16714062, 17177112 Closed in the default model.

137. uptake of 6-epi-pravastatin by hepatocytes (MAR12431)
   HCO3- [cytosol] + 6-epipravastatin [extracellular] => HCO3- [extracellular] + 6-epipravastatin [cytosol]
   Genes: SLCO1B1 or SLCO2B1
   Evidence: PMID 17177112 Closed in the default model.

138. 6-epi-pravastatin exit into portal blood (MAR12429)
   6-epipravastatin [cytosol] => 6-epipravastatin [extracellular]
   Evidence: PMID 11192473 Closed in the default model.

139. pravastatin efflux into lumen for excretion into feces (MAR12821)
   ATP [cytosol] + H2O [cytosol] + pravastatin [cytosol] => ADP [cytosol] + H+ [cytosol] + Pi [cytosol] + pravastatin [extracellular]
   Genes: ABCC2 or ABCG2
   Evidence: PMID 17177112 Closed in the default model.

140. uptake of pravastatin by enterocytes via proton coupled mechanism (MAR12825)
   H+ [extracellular] + pravastatin [extracellular] => H+ [cytosol] + pravastatin [cytosol]
   Evidence: PMID 11192473, 1680649, 11192473 Closed in the default model.

141. pravastatin exit into portal blood (MAR12827)
   pravastatin [cytosol] => pravastatin [extracellular]
   Evidence: PMID 11192473 Closed in the default model.

142. PVSitr (MAR12979)
   pravastatin [cytosol] <=> pravastatin [endoplasmic reticulum]

143. conversion of pravastatin to 3-alpha-5-beta-dihydroxy pravastatin in entercoytes (MAR12360), EC 1.14.13.-
   H+ + 2 NADPH + 2 O2 + pravastatin => 2 H2O + 2 NADP+ + 3'-alpha,5'beta-dihydroxy-pravastatin / 3'-alpha5'beta6'beta-trihydroxy pravastatin  (endoplasmic reticulum)
   Genes: CYP3A4
   Evidence: PMID 9929499, 1680649, 9804052, 11192473 Closed in the default model.

144. 35DHPVSitr (MAR12889)
   3'-alpha,5'beta-dihydroxy-pravastatin / 3'-alpha5'beta6'beta-trihydroxy pravastatin [endoplasmic reticulum] => 3'-alpha,5'beta-dihydroxy-pravastatin / 3'-alpha5'beta6'beta-trihydroxy pravastatin [cytosol] Closed in the default model.